One subsystem of blankName (saracardoso/Metabolic_Models), a genome-scale metabolic model of Homo sapiens: 87 reactions and 108 genes.

1. MAR07654, EC 2.7.4.21
   5-pp-inspP5 + H2O → H+ + myo-inositol-hexakisphosphate + Pi  (nucleus)
   Genes: IP6K2 or PPIP5K2 or IP6K3 or PPIP5K1 or IP6K1 Closed in the default model.

2. MAR08800, EC 2.7.1.151
   1D-myo-inositol-1,3,4,6-tetrakisphosphate + ATP → 1D-myo-inositol-1,3,4,5,6-pentakisphosphate + ADP + H+  (nucleus)
   Genes: IPMK

3. MAR08836, EC 2.7.4.21
   1D-myo-inositol-bisdiphosphate-tetrakisphosphate + 2 H2O → 1D-myo-inositol-1,3,4,5,6-pentakisphosphate + H+ + Pi + PPi  (nucleus)
   Genes: IP6K2 or PPIP5K2 or IP6K3 or PPIP5K1 or IP6K1 Closed in the default model.

4. MAR00663, EC 3.1.4.11
   H2O + PI pool → 1,2-diacylglycerol-LD-PI pool + H+ + inositol-1-phosphate  (cytosol)
   Genes: PLCB4 or PLCH1 or PLCD4 or PLCL1 or PLCG1 or PLCB2 or PLCE1 or PLCZ1 or PLCH2 or PLCB3 or PLCL2 or PLCD3 or PLCB1 or PLCD1 or PLCG2 or PLCXD2
   Evidence: PMID 11509606, 7356635 Closed in the default model.

5. MAR04308, EC 5.5.1.4
   inositol-1-phosphate → glucose-6-phosphate  (cytosol)
   Genes: ISYNA1
   Evidence: PMID 12941308

6. MAR06572, EC 5.5.1.4
   glucose-6-phosphate → 1D-myo-inositol-3-phosphate  (cytosol)
   Genes: ISYNA1

7. MAR06571, EC 3.1.3.25
   1D-myo-inositol-3-phosphate + H2O → inositol + Pi  (cytosol)
   Genes: BPNT2 or IMPA1 or IMPA2

8. MAR06539, EC 1.13.99.1
   inositol + O2 → glucuronate + H+ + H2O  (cytosol)
   Genes: MIOX
   Evidence: PMID 15504367, 2226462, 6822903 Closed in the default model.

9. MAR06540, EC 3.1.3.25
   H2O + inositol-1-phosphate → inositol + Pi  (cytosol)
   Genes: BPNT2 or IMPA1 or IMPA2
   Evidence: PMID 1319157, 2829849, 2906139, 2999094 Closed in the default model.

10. MAR06542, EC 2.7.1.137
   ATP + PI pool → 1-phosphatidyl-1D-myo-inositol-3-phosphate + ADP + H+  (cytosol)
   Genes: PIK3C3

11. MAR06543, EC 3.1.3.64
   1-phosphatidyl-1D-myo-inositol-3-phosphate + H2O → PI pool + Pi  (cytosol)
   Genes: MTMR12 or MTM1
   Evidence: PMID 7556092 Closed in the default model.

12. MAR06546, EC 2.7.1.67
   ATP + PI pool → 1-phosphatidyl-1D-myo-inositol-4-phosphate + ADP + H+  (cytosol)
   Genes: PI4K2B or PI4KB or PI4K2A or PI4KA
   Evidence: PMID 7556092 Closed in the default model.

13. MAR06547, EC 3.1.3.-
   1-phosphatidyl-1D-myo-inositol-4-phosphate + H2O → PI pool + Pi  (cytosol)
   Genes: MTMR7 or PHPT1 or MTMR1 or MTMR2 or MTMR8 or TNS2 or NT5DC3 or FIG4 or PLPPR5 or NT5C or SGPP1 or CTDSPL2 or PTPRQ or MTMR6 or DUSP11 or PTPDC1 or PLPP7 or SGPP2 or MTMR14 or INPPL1 or PMPCA or INPP5F or NT5M or PLPP6 or SACM1L or MDP1
   Evidence: PMID 7556092 Closed in the default model.

14. MAR06579, EC 2.7.1.68
   ATP + PI pool → 1-phosphatidyl-1D-myo-inositol-5-phosphate + ADP + H+  (cytosol)
   Genes: PIP5K1B or PIP5K1A or PIP5KL1 or PIP5K1C
   Evidence: PMID 9211928, 10231032, 11493657, 10358929

15. MAR06554, EC 2.7.1.149
   1-phosphatidyl-1D-myo-inositol-5-phosphate + ATP → ADP + H+ + phosphatidylinositol-4,5-bisphosphate  (cytosol)
   Genes: PIP4K2A or PIP4K2C or PIP4K2B
   Evidence: PMID 9356448, 7567999, 11756679, 9295334, 7567999, 11756679, 9356448, 7556092

16. MAR06552, EC 3.1.3.36
   H2O + phosphatidylinositol-4,5-bisphosphate → 1-phosphatidyl-1D-myo-inositol-4-phosphate + Pi  (cytosol)
   Genes: SYNJ2 or OCRL or INPP5E or SYNJ1 or INPP5B Closed in the default model.

17. MAR06548, EC 2.7.1.154
   1-phosphatidyl-1D-myo-inositol-4-phosphate + ATP → 1-phosphatidyl-1D-myo-inositol-3,4-bisphosphate + ADP + H+  (cytosol)
   Genes: (PIK3C2A and PIK3C2B) or PIK3C2G or PIK3R5 Closed in the default model.

18. MAR06549, EC 3.1.3.66
   1-phosphatidyl-1D-myo-inositol-3,4-bisphosphate + H2O → 1-phosphatidyl-1D-myo-inositol-3-phosphate + Pi  (cytosol)
   Genes: INPP4A or INPP4B

19. MAR06544, EC 2.7.1.150
   1-phosphatidyl-1D-myo-inositol-3-phosphate + ATP → 1-phosphatidyl-myo-inositol-3,5-bisphosphate + ADP + H+  (cytosol)
   Genes: PIKFYVE
   Evidence: PMID 9211928, 10231032, 11493657, 10358929

20. MAR06545, EC 3.1.3.-
   1-phosphatidyl-myo-inositol-3,5-bisphosphate + H2O → 1-phosphatidyl-1D-myo-inositol-3-phosphate + Pi  (cytosol)
   Genes: MTMR7 or PHPT1 or MTMR1 or MTMR2 or MTMR8 or TNS2 or NT5DC3 or FIG4 or PLPPR5 or NT5C or SGPP1 or CTDSPL2 or PTPRQ or MTMR6 or DUSP11 or PTPDC1 or PLPP7 or SGPP2 or MTMR14 or INPPL1 or PMPCA or INPP5F or ASB12 or NT5M or PLPP6 or SACM1L or MDP1

21. MAR08813, EC 2.7.1.68
   1-phosphatidyl-1D-myo-inositol-3-phosphate + ATP → 1-phosphatidyl-1D-myo-inositol-3,4-bisphosphate + ADP + H+  (cytosol)
   Genes: PIP5K1B or PIP5K1A or PIP5KL1 or PIP5K1C

22. MAR06550, EC 3.1.3.67
   1-phosphatidyl-1D-myo-inositol-3,4-bisphosphate + H2O → 1-phosphatidyl-1D-myo-inositol-4-phosphate + Pi  (cytosol)
   Genes: TPTE2 or PTEN

23. MAR06551, EC 2.7.1.68
   1-phosphatidyl-1D-myo-inositol-4-phosphate + ATP → ADP + H+ + phosphatidylinositol-4,5-bisphosphate  (cytosol)
   Genes: PIP5K1B or PIP5K1A or PIP5KL1 or PIP5K1C Closed in the default model.

24. MAR06553, EC 3.1.3.78
   H2O + phosphatidylinositol-4,5-bisphosphate → 1-phosphatidyl-1D-myo-inositol-5-phosphate + Pi  (cytosol)
   Genes: PIP4P2 or PIP4P1 Closed in the default model.

25. MAR06583, EC 3.1.3.67
   1-phosphatidyl-1D-myo-inositol-5-phosphate + H2O → PI pool + Pi  (cytosol)
   Genes: TPTE2 or PTEN
   Evidence: PMID 7556092, 9367831

26. MAR06587, EC 2.7.1.137
   1-phosphatidyl-1D-myo-inositol-5-phosphate + ATP → 1-phosphatidyl-myo-inositol-3,5-bisphosphate + ADP + H+  (cytosol)
   Genes: PIK3C3
   Evidence: PMID 9211928, 9043658, 11493657, 10358929 Closed in the default model.

27. MAR08824, EC 2.7.1.137
   1-phosphatidyl-1D-myo-inositol-5-phosphate + ATP → ADP + H+ + phosphatidylinositol-3,5-bisphosphate  (cytosol)
   Genes: PIK3C3 Closed in the default model.

28. MAR06591, EC 3.1.3.-
   H2O + phosphatidylinositol-3,5-bisphosphate → 1-phosphatidyl-1D-myo-inositol-5-phosphate + Pi  (cytosol)
   Genes: MTMR7 or PHPT1 or MTMR1 or MTMR2 or MTMR8 or TNS2 or NT5DC3 or FIG4 or PLPPR5 or NT5C or SGPP1 or CTDSPL2 or PTPRQ or MTMR6 or DUSP11 or PTPDC1 or PLPP7 or SGPP2 or MTMR14 or INPPL1 or PMPCA or INPP5F or NT5M or PLPP6 or SACM1L or MDP1
   Evidence: PMID 7556092 Closed in the default model.

29. MAR06595, EC 2.7.1.68
   ATP + phosphatidylinositol-3,5-bisphosphate → ADP + H+ + phosphatidylinositol-3,4,5-trisphosphate  (cytosol)
   Genes: PIP5K1B or PIP5K1A or PIP5KL1 or PIP5K1C
   Evidence: PMID 9211928, 10231032, 11493657, 10358929

30. MAR06556, EC 3.1.3.67
   H2O + phosphatidylinositol-3,4,5-trisphosphate → phosphatidylinositol-4,5-bisphosphate + Pi  (cytosol)
   Genes: TPTE2 or PTEN

31. MAR06555, EC 2.7.1.153
   ATP + phosphatidylinositol-4,5-bisphosphate → ADP + H+ + phosphatidylinositol-3,4,5-trisphosphate  (cytosol)
   Genes: (PIK3CA and PIK3R1) or PIK3CB or PIK3R2 or PIK3CG or PIK3R3 or HCST or PIK3R5 or PIK3CD or PIK3R6

32. MAR06557, EC 3.1.3.-
   H2O + phosphatidylinositol-3,4,5-trisphosphate → 1-phosphatidyl-1D-myo-inositol-3,4-bisphosphate + Pi  (cytosol)
   Genes: MTMR7 or PHPT1 or MTMR1 or MTMR2 or MTMR8 or TNS2 or NT5DC3 or FIG4 or PLPPR5 or NT5C or SGPP1 or CTDSPL2 or PTPRQ or MTMR6 or DUSP11 or PTPDC1 or PLPP7 or SGPP2 or MTMR14 or INPPL1 or PMPCA or INPP5F or ASB12 or NT5M or PLPP6 or SACM1L or MDP1
   Evidence: PMID 7556092 Closed in the default model.

33. MAR06592, EC 2.7.1.68
   1-phosphatidyl-1D-myo-inositol-3,4-bisphosphate + ATP → ADP + H+ + phosphatidylinositol-3,4,5-trisphosphate  (cytosol)
   Genes: PIP5K1B or PIP5K1A or PIP5KL1 or PIP5K1C
   Evidence: PMID 9211928, 10231032, 11493657, 10358929 Closed in the default model.

34. MAR06558, EC 3.1.3.67
   H2O + phosphatidylinositol-3,4,5-trisphosphate → phosphatidylinositol-3,5-bisphosphate + Pi  (cytosol)
   Genes: TPTE2 or PTEN
   Evidence: PMID 7556092

35. MAR06559, EC 3.1.4.11
   H2O + phosphatidylinositol-4,5-bisphosphate → 1,2-diacylglycerol-LD-PI pool + D-myo-inositol-1,4,5-trisphosphate + H+  (cytosol)
   Genes: PLCB4 or PLCH1 or PLCD4 or PLCL1 or PLCG1 or PLCB2 or PLCE1 or PLCZ1 or PLCH2 or PLCB3 or PLCL2 or PLCD3 or PLCB1 or PLCD1 or PLCG2 or PLCXD2 Closed in the default model.

36. MAR06560, EC 3.1.3.56
   D-myo-inositol-1,4,5-trisphosphate + H2O → 1D-myo-inositol-1,4-bisphosphate + Pi  (cytosol)
   Genes: INPP5A or INPP5K or INPP5J

37. MAR06561, EC 3.1.3.57
   1D-myo-inositol-1,4-bisphosphate + H2O → 1D-myo-inositol-4-phosphate + Pi  (cytosol)
   Genes: INPP1

38. MAR06562, EC 3.1.3.25
   1D-myo-inositol-4-phosphate + H2O → inositol + Pi  (cytosol)
   Genes: BPNT2 or IMPA1 or IMPA2

39. MAR08806
   1D-myo-inositol-1,4-bisphosphate + H2O → inositol-1-phosphate + Pi  (cytosol)

40. MAR06563, EC 2.7.1.127
   ATP + D-myo-inositol-1,4,5-trisphosphate → 1D-myo-inositol-1,3,4,5-tetrakisphosphate + ADP + H+  (cytosol)
   Genes: ITPKC or ITPKA or ITPKB

41. MAR06564, EC 3.1.3.62
   1D-myo-inositol-1,3,4,5-tetrakisphosphate + H2O → D-myo-inositol-1,4,5-trisphosphate + Pi  (cytosol)
   Genes: MINPP1 Closed in the default model.

42. MAR06573, EC 2.7.1.151
   ATP + D-myo-inositol-1,4,5-trisphosphate → 1D-myo-inositol-1,4,5,6-tetrakisphosphate + ADP + H+  (cytosol)
   Genes: IPMK

43. MAR06574, EC 2.7.1.151
   1D-myo-inositol-1,4,5,6-tetrakisphosphate + ATP → 1D-myo-inositol-1,3,4,5,6-pentakisphosphate + ADP + H+  (cytosol)
   Genes: IPMK

44. MAR06576, EC 2.7.1.158
   1D-myo-inositol-1,3,4,5,6-pentakisphosphate + ATP → ADP + H+ + myo-inositol-hexakisphosphate  (cytosol)
   Genes: IPPK

45. MAR07652, EC 2.7.4.21
   ATP + myo-inositol-hexakisphosphate → 5-pp-inspP5 + ADP  (cytosol)
   Genes: IP6K2 or PPIP5K2 or IP6K3 or PPIP5K1 or IP6K1

46. MAR07655, EC 3.6.1.52
   5-pp-inspP5 + H2O → H+ + myo-inositol-hexakisphosphate + Pi  (cytosol)
   Genes: NUDT10 or NUDT4 or NUDT11 or NUDT3 Closed in the default model.

47. MAR07656, EC 2.7.4.24
   5-pp-inspP5 + ATP → 1D-myo-inositol-bisdiphosphate-tetrakisphosphate + ADP  (cytosol)
   Genes: PPIP5K2 or PPIP5K1

48. MAR08835, EC 2.7.4.21
   1D-myo-inositol-bisdiphosphate-tetrakisphosphate + 2 H2O → 1D-myo-inositol-1,3,4,5,6-pentakisphosphate + H+ + Pi + PPi  (cytosol)
   Genes: IP6K2 or PPIP5K2 or IP6K3 or PPIP5K1 or IP6K1

49. MAR10067
   1D-myo-inositol-1,3,4,5,6-pentakisphosphate + H2O → 1D-myo-inositol-1,4,5,6-tetrakisphosphate + Pi  (cytosol)
   Genes: IPMK

50. MAR10068
   1D-myo-inositol-1,4,5,6-tetrakisphosphate + H2O → D-myo-inositol-1,4,5-trisphosphate + Pi  (cytosol)

51. MAR06565, EC 3.1.3.56, 3.1.3.86
   1D-myo-inositol-1,3,4,5-tetrakisphosphate + H2O → 1D-myo-inositol-1,3,4-trisphosphate + Pi  (cytosol)
   Genes: INPP5A or INPP5K or INPP5D or INPP5J

52. MAR06566, EC 2.7.1.159
   1D-myo-inositol-1,3,4-trisphosphate + ATP → 1D-myo-inositol-1,3,4,5-tetrakisphosphate + ADP + H+  (cytosol)
   Genes: ITPK1

53. MAR06567, EC 2.7.1.159
   1D-myo-inositol-1,3,4-trisphosphate + ATP → 1D-myo-inositol-1,3,4,6-tetrakisphosphate + ADP + H+  (cytosol)
   Genes: ITPK1

54. MAR06568, EC 2.7.1.140
   1D-myo-inositol-1,3,4,6-tetrakisphosphate + ATP → 1D-myo-inositol-1,3,4,5,6-pentakisphosphate + ADP + H+  (cytosol)
   Genes: IPMK

55. MAR06569, EC 3.1.3.57
   1D-myo-inositol-1,3,4-trisphosphate + H2O → 1D-myo-inositol-3,4-bisphosphate + Pi  (cytosol)
   Genes: INPP1

56. MAR06570, EC 3.1.3.66
   1D-myo-inositol-3,4-bisphosphate + H2O → 1D-myo-inositol-3-phosphate + Pi  (cytosol)
   Genes: INPP4A or INPP4B

57. MAR08801
   1D-myo-inositol-1,3,4-trisphosphate + H2O → inositol-1,3-bisphosphate + Pi  (cytosol) Closed in the default model.

58. MAR08802
   H2O + inositol-1,3-bisphosphate → inositol-1-phosphate + Pi  (cytosol)
   Genes: MTM1 Closed in the default model.

59. MAR08822, EC 3.1.4.11
   1-phosphatidyl-1D-myo-inositol-4-phosphate + H2O → 1,2-diacylglycerol-LD-PI pool + 1D-myo-inositol-1,4-bisphosphate + H+  (cytosol)
   Genes: PLCB4 or PLCH1 or PLCD4 or PLCL1 or PLCG1 or PLCB2 or PLCE1 or PLCZ1 or PLCH2 or PLCB3 or PLCL2 or PLCD3 or PLCB1 or PLCD1 or PLCG2 or PLCXD2 Closed in the default model.

60. MAR08815, EC 2.7.1.68
   1-phosphatidyl-1D-myo-inositol-3-phosphate + ATP → ADP + H+ + phosphatidylinositol-3,5-bisphosphate  (cytosol)
   Genes: PIP5K1B or PIP5K1A or PIP5KL1 or PIP5K1C Closed in the default model.

61. MAR06580, EC 2.7.1.68
   ATP + PI pool → 1-phosphatidyl-1D-myo-inositol-5-phosphate + ADP + H+  (Golgi apparatus)
   Genes: PIP5K1B or PIP5K1A or PIP5KL1 or PIP5K1C
   Evidence: PMID 9211928, 10231032, 11493657, 10358929

62. MAR06584, EC 3.1.3.67
   1-phosphatidyl-1D-myo-inositol-5-phosphate + H2O → PI pool + Pi  (Golgi apparatus)
   Genes: TPTE2 or PTEN
   Evidence: PMID 7556092, 9367831

63. MAR06581, EC 2.7.1.68
   ATP + PI pool → 1-phosphatidyl-1D-myo-inositol-5-phosphate + ADP + H+  (endoplasmic reticulum)
   Genes: PIP5K1B or PIP5K1A or PIP5KL1 or PIP5K1C
   Evidence: PMID 9211928, 10231032, 11493657, 10358929

64. MAR06585, EC 3.1.3.67
   1-phosphatidyl-1D-myo-inositol-5-phosphate + H2O → PI pool + Pi  (endoplasmic reticulum)
   Genes: TPTE2 or PTEN
   Evidence: PMID 7556092, 9367831

65. MAR08799, EC 2.7.1.151
   1D-myo-inositol-1,3,4,5-tetrakisphosphate + ATP → 1D-myo-inositol-1,3,4,5,6-pentakisphosphate + ADP + H+  (nucleus)
   Genes: IPMK

66. MAR08803, EC 2.7.1.151
   1D-myo-inositol-1,4,5,6-tetrakisphosphate + ATP → 1D-myo-inositol-1,3,4,5,6-pentakisphosphate + ADP + H+  (nucleus)
   Genes: IPMK

67. MAR08804, EC 2.7.1.151
   ATP + D-myo-inositol-1,4,5-trisphosphate → 1D-myo-inositol-1,4,5,6-tetrakisphosphate + ADP + H+  (nucleus)
   Genes: IPMK

68. MAR08805, EC 2.7.1.151
   ATP + D-myo-inositol-1,4,5-trisphosphate → 1D-myo-inositol-1,3,4,5-tetrakisphosphate + ADP + H+  (nucleus)
   Genes: IPMK

69. MAR08807, EC 3.1.3.67
   H2O + phosphatidylinositol-3,4,5-trisphosphate → phosphatidylinositol-4,5-bisphosphate + Pi  (nucleus)
   Genes: PTEN

70. MAR08816
   ATP + phosphatidylinositol-4,5-bisphosphate → ADP + H+ + phosphatidylinositol-3,4,5-trisphosphate  (nucleus)
   Genes: PIK3CB or PIK3CG or PIK3CA or PIK3CD

71. MAR08808
   H2O + phosphatidylinositol-3,4,5-trisphosphate → 1-phosphatidyl-1D-myo-inositol-3,4-bisphosphate + Pi  (nucleus)
   Genes: INPPL1 or INPP5D Closed in the default model.

72. MAR08809
   1-phosphatidyl-1D-myo-inositol-3,4-bisphosphate + H2O → 1-phosphatidyl-1D-myo-inositol-4-phosphate + Pi  (nucleus)
   Genes: MTM1 Closed in the default model.

73. MAR08819
   1-phosphatidyl-1D-myo-inositol-4-phosphate + ATP → 1-phosphatidyl-1D-myo-inositol-3,4-bisphosphate + ADP + H+  (nucleus)
   Genes: (PIK3C2A and PIK3C2B) or PIK3C2G Closed in the default model.

74. MAR08810
   1-phosphatidyl-1D-myo-inositol-3,4-bisphosphate + H2O → 1-phosphatidyl-1D-myo-inositol-3-phosphate + Pi  (nucleus)
   Genes: INPP4A or INPP4B

75. MAR08812
   1-phosphatidyl-1D-myo-inositol-3-phosphate + H2O → PI pool + Pi  (nucleus)
   Genes: MTM1 Closed in the default model.

76. MAR08829
   ATP + PI pool → 1-phosphatidyl-1D-myo-inositol-3-phosphate + ADP + H+  (nucleus)
   Genes: PIK3C3 Closed in the default model.

77. MAR08814
   1-phosphatidyl-1D-myo-inositol-3-phosphate + ATP → 1-phosphatidyl-1D-myo-inositol-3,4-bisphosphate + ADP + H+  (nucleus)
   Genes: PIP5K1B or PIP5K1A or PIP5KL1 or PIP5K1C

78. MAR08811
   1-phosphatidyl-1D-myo-inositol-3,4-bisphosphate + ATP → ADP + H+ + phosphatidylinositol-3,4,5-trisphosphate  (nucleus)
   Genes: PIP5K1B or PIP5K1A or PIP5KL1 or PIP5K1C Closed in the default model.

79. MAR08830
   ATP + PI pool → 1-phosphatidyl-1D-myo-inositol-4-phosphate + ADP + H+  (nucleus)
   Genes: PI4K2B or PI4KB or PI4K2A or PI4KA Closed in the default model.

80. MAR08820
   1-phosphatidyl-1D-myo-inositol-4-phosphate + H2O → PI pool + Pi  (nucleus) Closed in the default model.

81. MAR08831
   ATP + PI pool → 1-phosphatidyl-1D-myo-inositol-5-phosphate + ADP + H+  (nucleus)
   Genes: PIP5K1B or PIP5K1A or PIP5KL1 or PIP5K1C

82. MAR08826
   1-phosphatidyl-1D-myo-inositol-5-phosphate + ATP → ADP + H+ + phosphatidylinositol-4,5-bisphosphate  (nucleus)
   Genes: PIP4K2A or PIP4K2C or PIP4K2B

83. MAR08817
   H2O + phosphatidylinositol-4,5-bisphosphate → 1-phosphatidyl-1D-myo-inositol-4-phosphate + Pi  (nucleus)
   Genes: SYNJ2 or OCRL or INPP5E or SYNJ1 or INPP5B Closed in the default model.

84. MAR08821
   1-phosphatidyl-1D-myo-inositol-4-phosphate + ATP → ADP + H+ + phosphatidylinositol-4,5-bisphosphate  (nucleus)
   Genes: PIP5K1B or PIP5K1A or PIP5KL1 or PIP5K1C Closed in the default model.

85. MAR08818, EC 3.1.4.11
   H2O + phosphatidylinositol-4,5-bisphosphate → D-myo-inositol-1,4,5-trisphosphate + H+ + 1,2-diacylglycerol-LD-PI pool  (nucleus)
   Genes: PLCB4 or PLCD4 or PLCG1 or PLCB2 or PLCE1 or PLCZ1 or PLCB3 or PLCD3 or PLCB1 or PLCD1 or PLCG2

86. MAR08823, EC 3.1.4.11
   1-phosphatidyl-1D-myo-inositol-4-phosphate + H2O → 1D-myo-inositol-1,4-bisphosphate + H+ + 1,2-diacylglycerol-LD-PI pool  (nucleus)
   Genes: PLCB1

87. MAR08833, EC 3.1.4.11
   H2O + PI pool → H+ + inositol-1-phosphate + 1,2-diacylglycerol-LD-PI pool  (nucleus)
   Genes: PLCB1

Subsystem: Inositol phosphate metabolism